EMBL GEMs Eikenella corrodens ATCC 23834: Transport, Inner Membrane
Organism: Eikenella corrodens ATCC 23834
106 reactions and 31 genes.
The model file names no subsystems; reactions are grouped by the subsystem or pathway that their identifiers have in BiGG, VMH, KEGG or MetaCyc, so a group may be only a fragment of its pathway.

1. 1,2 diacylglycerol transport via flipping (periplasm to cytoplasm, n-C12:0)
   1,2-Diacyl-sn-glycerol (didodecanoyl, n-C12:0) [periplasm] => 1,2-Diacyl-sn-glycerol (didodecanoyl, n-C12:0) [cytosol]

2. 1,2 diacylglycerol transport via flipping (periplasm to cytoplasm, n-C16:1)
   1,2-Diacyl-sn-glycerol (dihexadec-9-enoyl, n-C16:1) [periplasm] => 1,2-Diacyl-sn-glycerol (dihexadec-9-enoyl, n-C16:1) [cytosol]

3. 1,2 diacylglycerol transport via flipping (periplasm to cytoplasm, n-C18:0)
   1,2-Diacyl-sn-glycerol (dioctadecanoyl, n-C18:0) [periplasm] => 1,2-Diacyl-sn-glycerol (dioctadecanoyl, n-C18:0) [cytosol]

4. 1,2 diacylglycerol transport via flipping (periplasm to cytoplasm, n-C18:1)
   1,2-Diacyl-sn-glycerol (dioctadec-11-enoyl, n-C18:1) [periplasm] => 1,2-Diacyl-sn-glycerol (dioctadec-11-enoyl, n-C18:1) [cytosol]

5. 2-Acyl-sn-glycero-3-phosphatidate (n-C18:1) transporter via facilitated diffusion (periplasm)
   2-octadec-11-enoyl-sn-glycerol 3-phosphate [periplasm] => 2-octadec-11-enoyl-sn-glycerol 3-phosphate [cytosol]

6. 2-Acyl-sn-glycero-3-phosphoethanolamine (n-C12:0) transporter via facilitated diffusion (periplasm)
   2-Acyl-sn-glycero-3-phosphoethanolamine (n-C12:0) [periplasm] => 2-Acyl-sn-glycero-3-phosphoethanolamine (n-C12:0) [cytosol]

7. 2-Acyl-sn-glycero-3-phosphoethanolamine (n-C14:0) transporter via facilitated diffusion (periplasm)
   2-Acyl-sn-glycero-3-phosphoethanolamine (n-C14:0) [periplasm] => 2-Acyl-sn-glycero-3-phosphoethanolamine (n-C14:0) [cytosol]

8. 2-Acyl-sn-glycero-3-phosphoethanolamine (n-C14:1) transporter via facilitated diffusion (periplasm)
   2-Acyl-sn-glycero-3-phosphoethanolamine (n-C14:1) [periplasm] => 2-Acyl-sn-glycero-3-phosphoethanolamine (n-C14:1) [cytosol]

9. 2-Acyl-sn-glycero-3-phosphoethanolamine (n-C16:0) transporter via facilitated diffusion (periplasm)
   2-Acyl-sn-glycero-3-phosphoethanolamine (n-C16:0) [periplasm] => 2-Acyl-sn-glycero-3-phosphoethanolamine (n-C16:0) [cytosol]

10. 2-Acyl-sn-glycero-3-phosphoethanolamine (n-C16:1) transporter via facilitated diffusion (periplasm)
   2-Acyl-sn-glycero-3-phosphoethanolamine (n-C16:1) [periplasm] => 2-Acyl-sn-glycero-3-phosphoethanolamine (n-C16:1) [cytosol]

11. 2-Acyl-sn-glycero-3-phosphoethanolamine (n-C18:0) transporter via facilitated diffusion (periplasm)
   2-Acyl-sn-glycero-3-phosphoethanolamine (n-C18:0) [periplasm] => 2-Acyl-sn-glycero-3-phosphoethanolamine (n-C18:0) [cytosol]

12. 2-Acyl-sn-glycero-3-phosphoethanolamine (n-C18:1) transporter via facilitated diffusion (periplasm)
   2-Acyl-sn-glycero-3-phosphoethanolamine (n-C18:1) [periplasm] => 2-Acyl-sn-glycero-3-phosphoethanolamine (n-C18:1) [cytosol]

13. 2-Acyl-sn-glycero-3-phosphoglycerol (n-C12:0) transporter via facilitated diffusion (periplasm)
   2-Acyl-sn-glycero-3-phosphoglycerol (n-C12:0) [periplasm] => 2-Acyl-sn-glycero-3-phosphoglycerol (n-C12:0) [cytosol]

14. 2-Acyl-sn-glycero-3-phosphoglycerol (n-C14:0) transporter via facilitated diffusion (periplasm)
   2-Acyl-sn-glycero-3-phosphoglycerol (n-C14:0) [periplasm] => 2-Acyl-sn-glycero-3-phosphoglycerol (n-C14:0) [cytosol]

15. 2-Acyl-sn-glycero-3-phosphoglycerol (n-C14:1) transporter via facilitated diffusion (periplasm)
   2-Acyl-sn-glycero-3-phosphoglycerol (n-C14:1) [periplasm] => 2-Acyl-sn-glycero-3-phosphoglycerol (n-C14:1) [cytosol]

16. 2-Acyl-sn-glycero-3-phosphoglycerol (n-C16:0) transporter via facilitated diffusion (periplasm)
   2-Acyl-sn-glycero-3-phosphoglycerol (n-C16:0) [periplasm] => 2-Acyl-sn-glycero-3-phosphoglycerol (n-C16:0) [cytosol]

17. 2-Acyl-sn-glycero-3-phosphoglycerol (n-C16:1) transporter via facilitated diffusion (periplasm)
   2-Acyl-sn-glycero-3-phosphoglycerol (n-C16:1) [periplasm] => 2-Acyl-sn-glycero-3-phosphoglycerol (n-C16:1) [cytosol]

18. 2-Acyl-sn-glycero-3-phosphoglycerol (n-C18:0) transporter via facilitated diffusion (periplasm)
   2-Acyl-sn-glycero-3-phosphoglycerol (n-C18:0) [periplasm] => 2-Acyl-sn-glycero-3-phosphoglycerol (n-C18:0) [cytosol]

19. 2-Acyl-sn-glycero-3-phosphoglycerol (n-C18:1) transporter via facilitated diffusion (periplasm)
   2-Acyl-sn-glycero-3-phosphoglycerol (n-C18:1) [periplasm] => 2-Acyl-sn-glycero-3-phosphoglycerol (n-C18:1) [cytosol]

20. 3OXOADPt LPAREN pp RPAREN
   H+ [periplasm] + 3-Oxoadipate [periplasm] <=> H+ [cytosol] + 3-Oxoadipate [cytosol]

21. Acetate transport out via proton symport (periplasm)
   Acetate [cytosol] + H+ [cytosol] => Acetate [periplasm] + H+ [periplasm]

22. Adenine transport via proton symport (reversible) (periplasm)
   Adenine [periplasm] + H+ [periplasm] <=> Adenine [cytosol] + H+ [cytosol]
   Genes: CKV94_RS00205

23. L-alanine transport in via proton symport (periplasm)
   L-Alanine [periplasm] + H+ [periplasm] => L-Alanine [cytosol] + H+ [cytosol]
   Genes: CKV94_RS04465

24. Aerobactin transport via ABC system (periplasm)
   ATP [cytosol] + H2O [cytosol] + Aerobactin [periplasm] => ADP [cytosol] + Aerobactin [cytosol] + H+ [cytosol] + Phosphate [cytosol]

25. L-asparate transport via proton symport (3 H) (periplasm)
   L-Aspartate [periplasm] + 3 H+ [periplasm] => L-Aspartate [cytosol] + 3 H+ [cytosol]
   Genes: CKV94_RS07250

26. Beta-alanine transport in via proton symport (periplasm)
   Beta-Alanine [periplasm] + H+ [periplasm] => Beta-Alanine [cytosol] + H+ [cytosol]
   Genes: CKV94_RS04465

27. Benzoate transport in via proton symport (periplasm)
   H+ [periplasm] + Benzoate [periplasm] => H+ [cytosol] + Benzoate [cytosol]
   Genes: CKV94_RS06025

28. CO2 transporter via diffusion (periplasm)
   CO2 [periplasm] <=> CO2 [cytosol]
   Genes: none (spontaneous)

29. L-carnitine outward transport (H+ antiport)
   L-Carnitine [periplasm] + H+ [periplasm] <=> L-Carnitine [cytosol] + H+ [cytosol]

30. D-alanine transport in via proton symport (periplasm)
   D-Alanine [periplasm] + H+ [periplasm] => D-Alanine [cytosol] + H+ [cytosol]
   Genes: CKV94_RS04465

31. D-serine transport in via proton symport (periplasm)
   H+ [periplasm] + D-Serine [periplasm] => H+ [cytosol] + D-Serine [cytosol]
   Genes: CKV94_RS04465

32. Ethanol reversible transport via diffusion (periplasm)
   Ethanol [periplasm] <=> Ethanol [cytosol]
   Genes: none (spontaneous)

33. Iron (II) transport via ABC system (GTP) (periplasm)
   GTP [cytosol] + H2O [cytosol] + Fe2+ [periplasm] => Fe2+ [cytosol] + GDP [cytosol] + H+ [cytosol] + Phosphate [cytosol]
   Genes: era

34. Iron (III) transport via ABC system (GTP) (periplasm)
   GTP [cytosol] + H2O [cytosol] + Fe3+ [periplasm] => Fe3+ [cytosol] + GDP [cytosol] + H+ [cytosol] + Phosphate [cytosol]
   Genes: era

35. Fumarate transport via proton symport (3 H) (periplasm)
   Fumarate [periplasm] + 3 H+ [periplasm] => Fumarate [cytosol] + 3 H+ [cytosol]
   Genes: CKV94_RS07250

36. Succinate:fumarate antiporter (periplasm)
   Succinate [cytosol] + Fumarate [periplasm] <=> Fumarate [cytosol] + Succinate [periplasm]
   Genes: CKV94_RS07250

37. Succintate transport via proton symport (3 H) (periplasm)
   3 H+ [periplasm] + Succinate [periplasm] => 3 H+ [cytosol] + Succinate [cytosol]
   Genes: CKV94_RS07250

38. L-glutamate transport via proton symport, reversible (periplasm)
   L-Glutamate [periplasm] + H+ [periplasm] <=> L-Glutamate [cytosol] + H+ [cytosol]

39. Na+/glutamate symport (periplasm)
   L-Glutamate [periplasm] + Sodium [periplasm] => L-Glutamate [cytosol] + Sodium [cytosol]
   Genes: WP_035581134.1

40. Glycerol-3-phosphate : phosphate antiporter (periplasm)
   Phosphate [cytosol] + Glycerol 3-phosphate [periplasm] => Glycerol 3-phosphate [cytosol] + Phosphate [periplasm]

41. Glycerol transport via channel (periplasm)
   Glycerol [cytosol] <=> Glycerol [periplasm]
   Genes: none (spontaneous)

42. Glycine transport in via proton symport (periplasm)
   Glycine [periplasm] + H+ [periplasm] => Glycine [cytosol] + H+ [cytosol]
   Genes: CKV94_RS04465

43. H2O transport via diffusion (periplasm)
   H2O [periplasm] <=> H2O [cytosol]
   Genes: none (spontaneous)

44. Hexanoate transport via proton symport, reversible (periplasm)
   H+ [periplasm] + Hexanoate (n-C6:0) [periplasm] <=> H+ [cytosol] + Hexanoate (n-C6:0) [cytosol]

45. KDO(2)-lipid IV A transport via ABC system (periplasm)
   ATP [cytosol] + H2O [cytosol] + KDO(2)-lipid IV(A) [cytosol] => ADP [cytosol] + H+ [cytosol] + Phosphate [cytosol] + KDO(2)-lipid IV(A) [periplasm]
   Genes: msbA or CKV94_RS04230

46. L-alanyl-L-glutamate transport in via proton symport (periplasm)
   L-alanine-L-glutamate [periplasm] + H+ [periplasm] => L-alanine-L-glutamate [cytosol] + H+ [cytosol]
   Genes: WP_003824706.1 or CKV94_RS04065 or CKV94_RS04070

47. Methanol reversible transport via diffusion (periplasm)
   Methanol [periplasm] <=> Methanol [cytosol]
   Genes: none (spontaneous)

48. Nitrate transport in via proton symport (periplasm)
   H+ [periplasm] + Nitrate [periplasm] => H+ [cytosol] + Nitrate [cytosol]
   Genes: CKV94_RS07490

49. Oxalate:Formate antiporter (periplasm)
   Formate [cytosol] + Oxalate [periplasm] <=> Oxalate [cytosol] + Formate [periplasm]

50. Phosphatidate transport via ABC system (n-C12:0, periplasm)
   ATP [cytosol] + H2O [cytosol] + 1,2-didodecanoyl-sn-glycerol 3-phosphate [cytosol] => ADP [cytosol] + H+ [cytosol] + Phosphate [cytosol] + 1,2-didodecanoyl-sn-glycerol 3-phosphate [periplasm]
   Genes: msbA or CKV94_RS04230

51. Phosphatidate transport via ABC system (n-C14:0, periplasm)
   ATP [cytosol] + H2O [cytosol] + 1,2-ditetradecanoyl-sn-glycerol 3-phosphate [cytosol] => ADP [cytosol] + H+ [cytosol] + Phosphate [cytosol] + 1,2-ditetradecanoyl-sn-glycerol 3-phosphate [periplasm]
   Genes: msbA or CKV94_RS04230

52. Phosphatidate transport via ABC system (n-C14:1, periplasm)
   ATP [cytosol] + H2O [cytosol] + 1,2-ditetradec-7-enoyl-sn-glycerol 3-phosphate [cytosol] => ADP [cytosol] + H+ [cytosol] + Phosphate [cytosol] + 1,2-ditetradec-7-enoyl-sn-glycerol 3-phosphate [periplasm]
   Genes: msbA or CKV94_RS04230

53. Phosphatidate transport via ABC system (n-C16:0, periplasm)
   ATP [cytosol] + H2O [cytosol] + 1,2-dihexadecanoyl-sn-glycerol 3-phosphate [cytosol] => ADP [cytosol] + H+ [cytosol] + Phosphate [cytosol] + 1,2-dihexadecanoyl-sn-glycerol 3-phosphate [periplasm]
   Genes: msbA or CKV94_RS04230

54. Phosphatidate transport via ABC system (n-C16:1, periplasm)
   ATP [cytosol] + H2O [cytosol] + 1,2-dihexadec-9-enoyl-sn-glycerol 3-phosphate [cytosol] => ADP [cytosol] + H+ [cytosol] + Phosphate [cytosol] + 1,2-dihexadec-9-enoyl-sn-glycerol 3-phosphate [periplasm]
   Genes: msbA or CKV94_RS04230

55. Phosphatidate transport via ABC system (n-C18:0, periplasm)
   ATP [cytosol] + H2O [cytosol] + 1,2-dioctadecanoyl-sn-glycerol 3-phosphate [cytosol] => ADP [cytosol] + H+ [cytosol] + Phosphate [cytosol] + 1,2-dioctadecanoyl-sn-glycerol 3-phosphate [periplasm]
   Genes: msbA or CKV94_RS04230

56. Phosphatidate transport via ABC system (n-C18:1, periplasm)
   ATP [cytosol] + H2O [cytosol] + 1,2-dioctadec-11-enoyl-sn-glycerol 3-phosphate [cytosol] => ADP [cytosol] + H+ [cytosol] + Phosphate [cytosol] + 1,2-dioctadec-11-enoyl-sn-glycerol 3-phosphate [periplasm]
   Genes: msbA or CKV94_RS04230

57. Phosphatidylethanolamine transport via ABC system (n-C12:0, periplasm)
   ATP [cytosol] + H2O [cytosol] + Phosphatidylethanolamine (didodecanoyl, n-C12:0) [cytosol] => ADP [cytosol] + H+ [cytosol] + Phosphate [cytosol] + Phosphatidylethanolamine (didodecanoyl, n-C12:0) [periplasm]
   Genes: msbA or CKV94_RS04230

58. Phosphatidylethanolamine transport via ABC system (n-C14:0, periplasm)
   ATP [cytosol] + H2O [cytosol] + Phosphatidylethanolamine (ditetradecanoyl, n-C14:0) [cytosol] => ADP [cytosol] + H+ [cytosol] + Phosphate [cytosol] + Phosphatidylethanolamine (ditetradecanoyl, n-C14:0) [periplasm]
   Genes: msbA or CKV94_RS04230

59. Phosphatidylethanolamine transport via ABC system (n-C14:1, periplasm)
   ATP [cytosol] + H2O [cytosol] + Phosphatidylethanolamine (ditetradec-7-enoyl, n-C14:1) [cytosol] => ADP [cytosol] + H+ [cytosol] + Phosphate [cytosol] + Phosphatidylethanolamine (ditetradec-7-enoyl, n-C14:1) [periplasm]
   Genes: msbA or CKV94_RS04230

60. Phosphatidylethanolamine transport via ABC system (n-C16:0, periplasm)
   ATP [cytosol] + H2O [cytosol] + Phosphatidylethanolamine (dihexadecanoyl, n-C16:0) [cytosol] => ADP [cytosol] + H+ [cytosol] + Phosphate [cytosol] + Phosphatidylethanolamine (dihexadecanoyl, n-C16:0) [periplasm]
   Genes: msbA or CKV94_RS04230

61. Phosphatidylethanolamine transport via ABC system (n-C16:1, periplasm)
   ATP [cytosol] + H2O [cytosol] + Phosphatidylethanolamine (dihexadec-9enoyl, n-C16:1) [cytosol] => ADP [cytosol] + H+ [cytosol] + Phosphate [cytosol] + Phosphatidylethanolamine (dihexadec-9enoyl, n-C16:1) [periplasm]
   Genes: msbA or CKV94_RS04230

62. Phosphatidylethanolamine transport via ABC system (n-C18:0, periplasm)
   ATP [cytosol] + H2O [cytosol] + Phosphatidylethanolamine (dioctadecanoyl, n-C18:0) [cytosol] => ADP [cytosol] + H+ [cytosol] + Phosphate [cytosol] + Phosphatidylethanolamine (dioctadecanoyl, n-C18:0) [periplasm]
   Genes: msbA or CKV94_RS04230

63. Phosphatidylethanolamine transport via ABC system (n-C18:1, periplasm)
   ATP [cytosol] + H2O [cytosol] + Phosphatidylethanolamine (dioctadec-11-enoyl, n-C18:1) [cytosol] => ADP [cytosol] + H+ [cytosol] + Phosphate [cytosol] + Phosphatidylethanolamine (dioctadec-11-enoyl, n-C18:1) [periplasm]
   Genes: msbA or CKV94_RS04230

64. Phosphatidylglycerol transport via ABC system (n-C12:0, periplasm)
   ATP [cytosol] + H2O [cytosol] + Phosphatidylglycerol (didodecanoyl, n-C12:0) [cytosol] => ADP [cytosol] + H+ [cytosol] + Phosphate [cytosol] + Phosphatidylglycerol (didodecanoyl, n-C12:0) [periplasm]
   Genes: msbA or CKV94_RS04230

65. Phosphatidylglycerol transport via ABC system (n-C14:0, periplasm)
   ATP [cytosol] + H2O [cytosol] + Phosphatidylglycerol (ditetradecanoyl, n-C14:0) [cytosol] => ADP [cytosol] + H+ [cytosol] + Phosphate [cytosol] + Phosphatidylglycerol (ditetradecanoyl, n-C14:0) [periplasm]
   Genes: msbA or CKV94_RS04230

66. Phosphatidylglycerol transport via ABC system (n-C14:1, periplasm)
   ATP [cytosol] + H2O [cytosol] + Phosphatidylglycerol (ditetradec-7-enoyl, n-C14:1) [cytosol] => ADP [cytosol] + H+ [cytosol] + Phosphate [cytosol] + Phosphatidylglycerol (ditetradec-7-enoyl, n-C14:1) [periplasm]
   Genes: msbA or CKV94_RS04230

67. Phosphatidylglycerol transport via ABC system (n-C16:0, periplasm)
   ATP [cytosol] + H2O [cytosol] + Phosphatidylglycerol (dihexadecanoyl, n-C16:0) [cytosol] => ADP [cytosol] + H+ [cytosol] + Phosphate [cytosol] + Phosphatidylglycerol (dihexadecanoyl, n-C16:0) [periplasm]
   Genes: msbA or CKV94_RS04230

68. Phosphatidylglycerol transport via ABC system (n-C16:1, periplasm)
   ATP [cytosol] + H2O [cytosol] + Phosphatidylglycerol (dihexadec-9-enoyl, n-C16:1) [cytosol] => ADP [cytosol] + H+ [cytosol] + Phosphate [cytosol] + Phosphatidylglycerol (dihexadec-9-enoyl, n-C16:1) [periplasm]
   Genes: msbA or CKV94_RS04230

69. Phosphatidylglycerol transport via ABC system (n-C18:0, periplasm)
   ATP [cytosol] + H2O [cytosol] + Phosphatidylglycerol (dioctadecanoyl, n-C18:0) [cytosol] => ADP [cytosol] + H+ [cytosol] + Phosphate [cytosol] + Phosphatidylglycerol (dioctadecanoyl, n-C18:0) [periplasm]
   Genes: msbA or CKV94_RS04230

70. Phosphatidylglycerol transport via ABC system (n-C18:1, periplasm)
   ATP [cytosol] + H2O [cytosol] + Phosphatidylglycerol (dioctadec-11-enoyl, n-C18:1) [cytosol] => ADP [cytosol] + H+ [cytosol] + Phosphate [cytosol] + Phosphatidylglycerol (dioctadec-11-enoyl, n-C18:1) [periplasm]
   Genes: msbA or CKV94_RS04230

71. Phosphatidylglycerophosphate transport via ABC system (n-C12:0, periplasm)
   ATP [cytosol] + H2O [cytosol] + Phosphatidylglycerophosphate (didodecanoyl, n-C12:0) [cytosol] => ADP [cytosol] + H+ [cytosol] + Phosphate [cytosol] + Phosphatidylglycerophosphate (didodecanoyl, n-C12:0) [periplasm]
   Genes: msbA or CKV94_RS04230

72. Phosphatidylglycerophosphate transport via ABC system (n-C14:0, periplasm)
   ATP [cytosol] + H2O [cytosol] + Phosphatidylglycerophosphate (ditetradecanoyl, n-C14:0) [cytosol] => ADP [cytosol] + H+ [cytosol] + Phosphate [cytosol] + Phosphatidylglycerophosphate (ditetradecanoyl, n-C14:0) [periplasm]
   Genes: msbA or CKV94_RS04230

73. Phosphatidylglycerophosphate transport via ABC system (n-C14:1, periplasm)
   ATP [cytosol] + H2O [cytosol] + Phosphatidylglycerophosphate (ditetradec-7-enoyl, n-C14:1) [cytosol] => ADP [cytosol] + H+ [cytosol] + Phosphate [cytosol] + Phosphatidylglycerophosphate (ditetradec-7-enoyl, n-C14:1) [periplasm]
   Genes: msbA or CKV94_RS04230

74. Phosphatidylglycerophosphate transport via ABC system (n-C16:0, periplasm)
   ATP [cytosol] + H2O [cytosol] + Phosphatidylglycerophosphate (dihexadecanoyl, n-C16:0) [cytosol] => ADP [cytosol] + H+ [cytosol] + Phosphate [cytosol] + Phosphatidylglycerophosphate (dihexadecanoyl, n-C16:0) [periplasm]
   Genes: msbA or CKV94_RS04230

75. Phosphatidylglycerophosphate transport via ABC system (n-C16:1, periplasm)
   ATP [cytosol] + H2O [cytosol] + Phosphatidylglycerophosphate (dihexadec-9-enoyl, n-C16:1) [cytosol] => ADP [cytosol] + H+ [cytosol] + Phosphate [cytosol] + Phosphatidylglycerophosphate (dihexadec-9-enoyl, n-C16:1) [periplasm]
   Genes: msbA or CKV94_RS04230

76. Phosphatidylglycerophosphate transport via ABC system (n-C18:0, periplasm)
   ATP [cytosol] + H2O [cytosol] + Phosphatidylglycerophosphate (dioctadecanoyl, n-C18:0) [cytosol] => ADP [cytosol] + H+ [cytosol] + Phosphate [cytosol] + Phosphatidylglycerophosphate (dioctadecanoyl, n-C18:0) [periplasm]
   Genes: msbA or CKV94_RS04230

77. Phosphatidylglycerophosphate transport via ABC system (n-C18:1, periplasm)
   ATP [cytosol] + H2O [cytosol] + Phosphatidylglycerophosphate (dioctadec-11-enoyl, n-C18:1) [cytosol] => ADP [cytosol] + H+ [cytosol] + Phosphate [cytosol] + Phosphatidylglycerophosphate (dioctadec-11-enoyl, n-C18:1) [periplasm]
   Genes: msbA or CKV94_RS04230

78. Protoheme transport via ABC system (periplasm), EC 3.6.3.41
   ATP [cytosol] + H2O [cytosol] + Protoheme [cytosol] => ADP [cytosol] + H+ [cytosol] + Phosphate [cytosol] + Protoheme [periplasm]
   Genes: secD and yajC and tgt

79. Na+/Propionate symporter (periplasm)
   Sodium [periplasm] + Propionate (n-C3:0) [periplasm] => Sodium [cytosol] + Propionate (n-C3:0) [cytosol]
   Genes: putP

80. L-Prolinylglycine (Pro-Gly) transport via ABC system (periplasm)
   ATP [cytosol] + H2O [cytosol] + L-Prolinylglycine [periplasm] => ADP [cytosol] + H+ [cytosol] + Phosphate [cytosol] + L-Prolinylglycine [cytosol]

81. Na+/Proline-L symporter (periplasm)
   Sodium [periplasm] + L-Proline [periplasm] => Sodium [cytosol] + L-Proline [cytosol]
   Genes: putP

82. Putrescine transport via ABC system (periplasm), EC 3.6.3.31
   ATP [cytosol] + H2O [cytosol] + Putrescine [periplasm] => ADP [cytosol] + H+ [cytosol] + Phosphate [cytosol] + Putrescine [cytosol]
   Genes: CKV94_RS03570 and CKV94_RS03575 and CKV94_RS03585 and CKV94_RS07255

83. Putrescine/ornithine antiporter (periplasm)
   Ornithine [cytosol] + Putrescine [periplasm] <=> Putrescine [cytosol] + Ornithine [periplasm]
   Genes: potE

84. Putrescine transport in via proton symport
   H+ [periplasm] + Putrescine [periplasm] => H+ [cytosol] + Putrescine [cytosol]
   Genes: potE

85. L-serine reversible transport via proton symport (periplasm)
   H+ [periplasm] + L-Serine [periplasm] <=> H+ [cytosol] + L-Serine [cytosol]
   Genes: CKV94_RS03480

86. L-serine via sodium symport (periplasm)
   Sodium [periplasm] + L-Serine [periplasm] => Sodium [cytosol] + L-Serine [cytosol]
   Genes: sstT

87. D Tartrate facilitated transport periplasm
   D-tartrate [periplasm] <=> D-tartrate [cytosol]

88. D-tartrate transport via proton symport (3 H) (periplasm)
   3 H+ [periplasm] + D-tartrate [periplasm] => 3 H+ [cytosol] + D-tartrate [cytosol]
   Genes: CKV94_RS07250

89. L-threonine  via sodium symport (periplasm)
   Sodium [periplasm] + L-Threonine [periplasm] => Sodium [cytosol] + L-Threonine [cytosol]
   Genes: sstT

90. L-tryptophan reversible transport via proton symport (periplasm)
   H+ [periplasm] + L-Tryptophan [periplasm] <=> H+ [cytosol] + L-Tryptophan [cytosol]
   Genes: CKV94_RS01275

91. UHBZ1t LPAREN pp RPAREN
   H+ [periplasm] + 4-Hydroxybenzoate [periplasm] <=> 4-Hydroxybenzoate [cytosol] + H+ [cytosol]

92. Xanthine transport in via proton symport (periplasm)
   H+ [periplasm] + Xanthine [periplasm] => H+ [cytosol] + Xanthine [cytosol]
   Genes: CKV94_RS09555

93. L-arabinose transport via proton symport (periplasm)
   L-Arabinose [periplasm] + H+ [periplasm] <=> L-Arabinose [cytosol] + H+ [cytosol]

94. L-arabinose transport via proton antiport (periplasm)
   L-Arabinose [cytosol] + H+ [periplasm] => H+ [cytosol] + L-Arabinose [periplasm]
   Genes: CKV94_RS08990

95. L-cysteine uptake via ABC system (periplasm), EC 3.6.3.21
   ATP [cytosol] + H2O [cytosol] + L-Cysteine [periplasm] => ADP [cytosol] + L-Cysteine [cytosol] + H+ [cytosol] + Phosphate [cytosol]

96. L-cysteine export via facilitated transport
   L-Cysteine [cytosol] => L-Cysteine [periplasm]
   Genes: CKV94_RS00085 or CKV94_RS03750

97. D-arabinose transport via proton symport (periplasm)
   H+ [periplasm] + D Arabinose [periplasm] => H+ [cytosol] + D Arabinose [cytosol]
   Genes: CKV94_RS03270

98. D-arabinose transport via proton antiport (periplasm)
   H+ [periplasm] + D Arabinose [cytosol] => H+ [cytosol] + D Arabinose [periplasm]
   Genes: CKV94_RS08990

99. Indole transport via proton symport, irreversible (periplasm)
   H+ [cytosol] + Indole [cytosol] => H+ [periplasm] + Indole [periplasm]
   Genes: CKV94_RS07810 or (CKV94_RS07805 and CKV94_RS07810)

100. Indole transport via proton symport, reversible (periplasm)
   H+ [periplasm] + Indole [periplasm] <=> H+ [cytosol] + Indole [cytosol]
   Genes: CKV94_RS01275

101. Lactose transport via proton aniport (periplasm)
   Lactose [cytosol] + H+ [periplasm] => H+ [cytosol] + Lactose [periplasm]
   Genes: CKV94_RS08990

102. Lactose transport via proton symport (periplasm)
   H+ [periplasm] + Lactose [periplasm] <=> H+ [cytosol] + Lactose [cytosol]

103. Malate transport via proton symport (3 H) (periplasm)
   3 H+ [periplasm] + L-Malate [periplasm] => 3 H+ [cytosol] + L-Malate [cytosol]
   Genes: CKV94_RS07250

104. L-malate transport out via proton antiport (periplasm)
   L-Malate [cytosol] + H+ [periplasm] => H+ [cytosol] + L-Malate [periplasm]

105. Melibiose transport in via symport (periplasm)
   H+ [periplasm] + Melibiose [periplasm] => H+ [cytosol] + Melibiose [cytosol]

106. Melibiose transport in via antiport (periplasm)
   Melibiose [cytosol] + H+ [periplasm] => H+ [cytosol] + Melibiose [periplasm]
   Genes: CKV94_RS08990

Genes: CKV94_RS00205, CKV94_RS04465, CKV94_RS08990, CKV94_RS07250, CKV94_RS06025, CKV94_RS00085, CKV94_RS03750, CKV94_RS03270, era, WP_035581134.1, CKV94_RS07810, CKV94_RS07805, CKV94_RS01275, msbA, CKV94_RS04230, WP_003824706.1, CKV94_RS04065, CKV94_RS04070, CKV94_RS07490, secD, yajC, tgt, putP, CKV94_RS03570, CKV94_RS03575, CKV94_RS03585, CKV94_RS07255, potE, CKV94_RS03480, sstT, CKV94_RS09555